One subsystem of GCA_001729785.1 (dienerlab/2026_strain_course), a genome-scale metabolic model of an organism or community that the file does not name: 13 reactions and 5 genes.

- Phosphate + Thymidine ⇌ Thymine + deoxyribose-1-phosphate in the cytosol. thymidine:phosphate deoxy-alpha-D-ribosyltransferase (EC 2.4.2.2, 2.4.2.4), encoded by CP017183_1_614.
- Phosphate + Deoxyguanosine ⇌ Guanine + deoxyribose-1-phosphate in the cytosol. Deoxyguanosine:orthophosphate ribosyltransferase (EC 2.4.2.2, 2.4.2.4), encoded by CP017183_1_3222 or CP017183_1_614 or CP017183_1_616.
- Phosphate + Deoxyuridine ⇌ Uracil + deoxyribose-1-phosphate in the cytosol. deoxyuridine:orthophosphate 2-deoxy-D-ribosyltransferase (EC 2.4.2.2, 2.4.2.4), encoded by CP017183_1_3222 or CP017183_1_614 or CP017183_1_616.
- Phosphate + Uridine ⇌ Uracil + Ribose 1-phosphate in the cytosol. Uridine:phosphate alpha-D-ribosyltransferase (EC 2.4.2.2, 2.4.2.4), encoded by CP017183_1_199 or CP017183_1_614.
- Phosphate + Cytidine ⇌ Cytosine + Ribose 1-phosphate in the cytosol. Cytidine:orthophosphate alpha-D-ribosyltransferase (EC 2.4.2.2, 2.4.2.4), encoded by CP017183_1_199 or CP017183_1_614.
- Ribose 1-phosphate + 5-FU ⇌ Phosphate + 5-Fluorouridine in the cytosol. 5-fluorouridine:phosphate alpha-D-ribosyltransferase (EC 2.4.2.3, 2.4.2.2), encoded by CP017183_1_199 or CP017183_1_614.
- Phosphate + Deoxyinosine ⇌ HYXN + deoxyribose-1-phosphate in the cytosol. Deoxyinosine:orthophosphate ribosyltransferase (EC 2.4.2.2, 2.4.2.4), encoded by CP017183_1_3222 or CP017183_1_614 or CP017183_1_616.
- deoxyribose-1-phosphate + 5-FU ⇌ Phosphate + Floxuridine in the cytosol. 5-fluorodeoxyuridine:phosphate deoxy-alpha-D-ribosyltransferase (EC 2.4.2.2, 2.4.2.4), encoded by CP017183_1_614.
- H2O + H+ + Cytidine → NH3 + Uridine in the cytosol. Cytidine aminohydrolase (EC 3.5.4.5), encoded by CP017183_1_2875.
- Phosphate + N-D-Ribosylpyrimidine → H+ + Ribose 1-phosphate + Pyrimidine in the cytosol. Pyrimidine-nucleoside:orthophosphate alpha-D-ribosyltransferase (EC 2.4.2.2, 2.4.2.4), encoded by CP017183_1_199 or CP017183_1_614.
- H2O + H+ + Deoxycytidine → NH3 + Deoxyuridine in the cytosol. Deoxycytidine aminohydrolase (EC 3.5.4.5), encoded by CP017183_1_2875.
- H2O + H+ + 5'-Deoxy-5-fluorocytidine → NH3 + Doxifluridine in the cytosol. 5'-deoxy-5-fluorocytidine aminohydrolase (EC 3.5.4.5), encoded by CP017183_1_2875.
- Phosphate + Doxifluridine ⇌ 5-FU + 5-Deoxyribose-1-phosphate in the cytosol. 5'-deoxy-5-fluorouridine:phosphate deoxy-alpha-D-ribosyltransferase (EC 2.4.2.2, 2.4.2.4), encoded by CP017183_1_614.

Subsystem: pyrimidine deoxyribonucleosides degradation